Pathway: Glycerolipid metabolism - Cutibacterium acnes 266
KEGG pathway paw00561
Organism: Cutibacterium acnes 266 (Prokaryotes > Bacteria > Actinomycetota > Cutibacterium)
Genes are placed on KEGG's reference pathway by orthology. The organism may not use every step.
Class: Metabolism > Lipid metabolism

Acylglycerol degradation (module M00098, partly present)
1) Triacylglycerol => 1,2-Diacyl-sn-glycerol. Triacylglycerol + H2O <=> 1,2-Diacyl-sn-glycerol + Fatty acid (R02250, EC 3.1.1.3). Catalysed by triacylglycerol lipase: PAZ_c21800.
2) 1,2-Diacyl-sn-glycerol => 1-Acylglycerol. 1,2-Diacyl-sn-glycerol + H2O <=> 1-Acylglycerol + Fatty acid (R02687, EC 3.1.1.3). Catalysed by triacylglycerol lipase: PAZ_c21800.
3) 1-Acylglycerol => Glycerol. Reaction R01351. No gene is listed for this step.

Further reactions
- 1-Acyl-sn-glycerol 3-phosphate => Phosphatidate. Phosphatidate + CoA <=> 1-Acyl-sn-glycerol 3-phosphate + Acyl-CoA (R02241, EC 2.3.1.51). Catalysed by 1-acyl-sn-glycerol-3-phosphate acyltransferase: PAZ_c07740, plsC (PAZ_c23310), PAZ_c14290.
- sn-Glycerol 3-phosphate => Glycerol. sn-Glycerol 3-phosphate + H2O <=> Glycerol + Orthophosphate (R00841, EC 3.1.3.21). Catalysed by glycerol-1-phosphatase: nagD1 (PAZ_c14730).
- Glycerol => sn-Glycerol 3-phosphate. ATP + Glycerol <=> ADP + sn-Glycerol 3-phosphate (R00847, EC 2.7.1.30). Catalysed by glycerol kinase: glpK (PAZ_c24030).
- Glycerone => Glycerone phosphate. Phosphoenolpyruvate + Glycerone <=> Pyruvate + Glycerone phosphate (R01012, EC 2.7.1.121). Catalysed by phosphoenolpyruvate---glycerone phosphotransferase subunit DhaK: dhaK (PAZ_c20310); phosphoenolpyruvate---glycerone phosphotransferase subunit DhaL: dhaL (PAZ_c20320); phosphoenolpyruvate---glycerone phosphotransferase subunit DhaM: PAZ_c20330.
- D-Glycerate => 2-Phospho-D-glycerate. D-Glycerate + ATP <=> 2-Phospho-D-glycerate + ADP (R08572, EC 2.7.1.165). Catalysed by glycerate 2-kinase: glxK (PAZ_c23980).
- Glycerol <=> D-Glyceraldehyde. Glycerol + NADP+ <=> D-Glyceraldehyde + NADPH + H+ (R01041, EC 1.1.1.2). Catalysed by alcohol dehydrogenase (NADP+): adhC (PAZ_c11210).
